Terpenoid backbone biosynthesis in an organism or community that the file does not name
Subsystem of JB_bin_2_pep (JianfengLiu1/Biohydrogen_GEMs_iMeta), a genome-scale metabolic model of an organism or community that the file does not name. It holds 4 reactions and 2 genes.
The model file names no subsystems; reactions are grouped by the subsystem or pathway that their identifiers have in BiGG, VMH, KEGG or MetaCyc, so a group may be only a fragment of its pathway.

- Geranylgeranyl diphosphate + Isopentenyl diphosphate => All trans Pentaprenyl diphosphate + Diphosphate in the cytosol. Geranylgeranyltranstransferase (EC 2.5.1.81), encoded by JB_bin_2_GM001069.
- Isopentenyl diphosphate + All trans Pentaprenyl diphosphate => All trans Hexaprenyl diphosphate + Diphosphate in the cytosol. Trans pentaprenyltranstransferase (EC 2.5.1.-), no gene assigned.
- 2-C-methyl-D-erythritol 2,4-cyclodiphosphate + Reduced ferredoxin + H+ <=> Oxidized ferredoxin + 1-hydroxy-2-methyl-2-(E)-butenyl 4-diphosphate + H2O in the cytosol. MECDPDH4E, encoded by JB_bin_2_GM001548.
- 1-hydroxy-2-methyl-2-(E)-butenyl 4-diphosphate + H+ + NADPH => Dimethylallyl diphosphate + H2O + NADP+ in the cytosol. 1-hydroxy-2-methyl-2-(E)-butenyl 4-diphosphate reductase (dmpp) (EC 1.17.1.2), no gene assigned.

Genes: JB_bin_2_GM001069, JB_bin_2_GM001548